A KEGG organism pathway
Organism: Shinella sp. XGS7 (Prokaryotes > Bacteria > Alphaproteobacteria > Shinella)
Projected from a reference pathway through KEGG orthologs, so not all of it need apply to this organism.
Only part of this genome's gene assignments is listed here.

Interactions and regulation (reference wiring, genes placed by orthology):
  Key: -> activation, -| inhibition, => induced expression, =| repressed expression, --- binding, -+- dissociation, ..> indirect effect, -/- lost interaction, ... state change.
  nagZ -| LHJ69_04230 [blaI] (indirect effect)
  LHJ69_04230 [blaI] =| LHJ69_23990 [penP]
  LHJ69_23990 [penP] -| beta-Lactam antibiotics
  beta-Lactam antibiotics -| LHJ69_15025 [mrcA]; mrdA; the complex of LHJ69_00680 [acrB]/LHJ69_20090 [acrB] + LHJ69_20095 [acrA] + LHJ69_18605 [tolC]/LHJ69_00675 [oprM]

Genes:
  nagZ (LHJ69_07505): beta-N-acetylhexosaminidase [K01207; EC 3.2.1.52]
  LHJ69_04230: BlaI/MecI/CopY family transcriptional regulator [K02171]
  LHJ69_20095: efflux RND transporter periplasmic adaptor subunit [K03585]
  LHJ69_15025: PBP1A family penicillin-binding protein [K05366; EC 2.4.99.28, 3.4.16.4]
  mrdA (LHJ69_02865): penicillin-binding protein 2 [K05515; EC 3.4.16.4]
  LHJ69_18605: TolC family outer membrane protein [K12340]
  LHJ69_23990: class A beta-lactamase PAU-1 [K17836; EC 3.5.2.6]
  LHJ69_00680: efflux RND transporter permease subunit [K18138]
  LHJ69_20090: efflux RND transporter permease subunit [K18138]
  LHJ69_00675: efflux transporter outer membrane subunit [K18139]

The pathway described above: beta-Lactam resistance - Shinella sp. XGS7
KEGG pathway shin01501
Class: Human Diseases > Drug resistance: antimicrobial
